One subsystem of Path2Models BMID000000142645, a genome-scale metabolic model of Xanthomonas campestris pv. raphani 756C: 5 reactions and 2 genes.
The model assigns no subsystems; reactions are grouped by the KEGG pathway of their KEGG reaction, so a group may be only a fragment of its pathway. Arrows are two-way because the pipeline did not curate directions.

- H2O + 2-Hydroxy-2,4-pentadienoate ⇌ 4-hydroxy-2-oxopentanoate in the intracellular. R02601 (EC 4.2.1.-, 4.2.1.80), encoded by XCR_4394.
- H(+) + NADH(2-) + biphenyl + dioxygen ⇌ (1S,2R)-3-phenylcyclohexa-3,5-diene-1,2-diol + NAD(+) in the intracellular. biphenyl,NADH2:oxygen oxidoreductase (2,3-hydroxylating) (EC 1.14.12.18), encoded by XCR_3136.
- H(+) + biphenyl + dioxygen + NADPH ⇌ (1S,2R)-3-phenylcyclohexa-3,5-diene-1,2-diol + NADP(+) in the intracellular. biphenyl,NADH:oxygen oxidoreductase (2,3-hydroxylating) (EC 1.14.12.18), encoded by XCR_3136.
- H(+) + dioxygen + NADPH + 4-chlorobiphenyl ⇌ NADP(+) + (1S,2R)-3-(4-chlorophenyl)cyclohexa-3,5-diene-1,2-diol in the intracellular. R05262 (EC 1.14.12.18), encoded by XCR_3136.
- H(+) + NADH(2-) + dioxygen + 4-chlorobiphenyl ⇌ (1S,2R)-3-(4-chlorophenyl)cyclohexa-3,5-diene-1,2-diol + NAD(+) in the intracellular. biphenyl,NADH:oxygen oxidoreductase (2,3-hydroxylating) (EC 1.14.12.18), encoded by XCR_3136.

Genes: XCR_4394, XCR_3136

Subsystem: Dioxin degradation